One subsystem of B_wexlerae (DriesClose/Validation-PaRMMoSaHN), a genome-scale metabolic model of an organism or community that the file does not name: 13 reactions and 2 genes.

1. Adenosine aminohydrolase, EC 3.5.4.4
   H2O + H+ + Adenosine -> NH3 + Inosine  (cytosol)
   Genes: KMAKEL_16260
   KEGG R01560; MetaNetX MNXR95432

2. inosine:phosphate alpha-D-ribosyltransferase, EC 2.4.2.1
   Phosphate + Inosine <-> Ribose 1-phosphate + HYXN  (cytosol)
   Genes: KMAKEL_05730 or KMAKEL_16260
   KEGG R01863; MetaNetX MNXR103347

3. Deoxyinosine:orthophosphate ribosyltransferase, EC 2.4.2.1
   Phosphate + Deoxyinosine <-> HYXN + deoxyribose-1-phosphate  (cytosol)
   Genes: KMAKEL_05730 or KMAKEL_16260
   KEGG R02748; MetaNetX MNXR103348

4. Deoxyguanosine:orthophosphate ribosyltransferase, EC 2.4.2.1
   Phosphate + Deoxyguanosine <-> Guanine + deoxyribose-1-phosphate  (cytosol)
   Genes: KMAKEL_05730 or KMAKEL_16260
   KEGG R01969; MetaNetX MNXR103346

5. guanosine:phosphate alpha-D-ribosyltransferase, EC 2.4.2.1
   Phosphate + Guanosine <-> Ribose 1-phosphate + Guanine  (cytosol)
   Genes: KMAKEL_05730 or KMAKEL_16260
   KEGG R02147; MetaNetX MNXR103345

6. Adenosine:phosphate alpha-D-ribosyltransferase, EC 2.4.2.1
   Phosphate + Adenosine <-> Adenine + Ribose 1-phosphate  (cytosol)
   Genes: KMAKEL_05730 or KMAKEL_16260
   KEGG R01561; MetaNetX MNXR103343

7. Deoxyadenosine:orthophosphate ribosyltransferase, EC 2.4.2.1
   Phosphate + Deoxyadenosine <-> Adenine + deoxyribose-1-phosphate  (cytosol)
   Genes: KMAKEL_05730 or KMAKEL_16260
   KEGG R02557; MetaNetX MNXR103344

8. deoxyuridine:orthophosphate 2-deoxy-D-ribosyltransferase, EC 2.4.2.1
   Phosphate + Deoxyuridine <-> Uracil + deoxyribose-1-phosphate  (cytosol)
   Genes: KMAKEL_05730 or KMAKEL_16260
   KEGG R02484; MetaNetX MNXR97818

9. purine-nucleoside:phosphate ribosyltransferase, EC 2.4.2.1
   Phosphate + Nebularine <-> Ribose 1-phosphate + Purine  (cytosol)
   Genes: KMAKEL_05730 or KMAKEL_16260
   KEGG R08368; MetaNetX MNXR103350

10. N-Ribosylnicotinamide:orthophosphate ribosyltransferase, EC 2.4.2.1
   Phosphate + N-Ribosylnicotinamide -> H+ + Ribose 1-phosphate + Nicotinamide  (cytosol)
   Genes: KMAKEL_05730 or KMAKEL_16260
   KEGG R02294; MetaNetX MNXR103048

11. Nicotinate D-ribonucleoside:orthophosphate ribosyltransferase, EC 2.4.2.1
   Phosphate + Nicotinate D-ribonucleoside -> H+ + Ribose 1-phosphate + Niacin  (cytosol)
   Genes: KMAKEL_05730 or KMAKEL_16260
   KEGG R02295; MetaNetX MNXR102011

12. Xanthosine:orthophosphate ribosyltransferase, EC 2.4.2.1
   Phosphate + Xanthosine -> Ribose 1-phosphate + XAN  (cytosol)
   Genes: KMAKEL_05730 or KMAKEL_16260
   KEGG R02297; MetaNetX MNXR103349

13. Deoxyadenosine aminohydrolase, EC 3.5.4.4
   H2O + H+ + Deoxyadenosine -> NH3 + Deoxyinosine  (cytosol)
   Genes: KMAKEL_16260
   KEGG R02556; MetaNetX MNXR97076

Subsystem: purine deoxyribonucleosides degradation II